Organism: Mus musculus
Category: Metabolic
Propagated by homology from PW017778

## Summary
A triglyceride (TG, triacylglycerol, TAG, or triacylglyceride) is an ester derived from glycerol and three fatty acids. Triglycerides are the main constituents of body fat in humans and other animals, as well as vegetable fat. They are also present in the blood to enable the bidirectional transference of adipose fat and blood glucose from the liver, and are a major component of human skin oils. (Wikipedia) De novo biosynthesis of triglycerides is also known as the phosphatidic acid pathway, and it is mainly associated with the liver and adipose tissue. All membrane-localized enzymes are coloured dark green in the image. First, dihydroxyacetone phosphate (or glycerone phosphate) from glycolysis is used by the cytosolic enzyme glycerol-3-phosphate dehydrogenase [NAD(+)] to synthesize sn-glycerol 3-phosphate. Second, the mitochondrial outer membrane enzyme glycerol-3-phosphate acyltransferase esterifies an acyl-group to the sn-1 position of sn-glycerol 3-phosphate to form 1-acyl-sn-glycerol 3-phosphate (lysophosphatidic acid or LPA). The next three steps are localized to the endoplasmic reticulum membrane. The enzyme 1-acyl-sn-glycerol-3-phosphate acyltransferase converts LPA into phosphatidic acid (1,2-diacyl-sn-glycerol 3-phosphate) by esterifying an acyl-group to the sn-2 position of the glycerol backbone. Next, magnesium-dependent phosphatidate phosphatase catalyzes the conversion of phosphatidic acid into diacylglycerol. Last, the enzyme diacylglycerol O-acyltransferase synthesizes triacylglycerol from diacylglycerol and a fatty acyl-CoA.

## Reactions among these elements
1. Dihydroxyacetone phosphate + NADH => Glycerol 3-phosphate + NAD; enzyme: Glycerol-3-phosphate dehydrogenase [NAD(+)], cytoplasmic (Gpd1)
2. Tetradecanoyl-CoA  + Glycerol 3-phosphate => Coenzyme A + LysoPA(14:0/0:0); enzyme: Glycerol-3-phosphate acyltransferase (Gpam), glycerol-3-phosphate acyltransferase
3. LysoPA(14:0/0:0) + Docosahexaenoyl-CoA => Coenzyme A + PA(14:0/22:6(4Z,7Z,10Z,13Z,16Z,19Z)); enzyme: 1-Acyl-sn-glycerol-3-phosphate acyltransferase (Agpat2)
4. PA(14:0/22:6(4Z,7Z,10Z,13Z,16Z,19Z)) + Water => DG(14:0/22:6(4Z,7Z,10Z,13Z,16Z,19Z)/0:0) + Phosphate; enzyme: Phosphatidate phosphatase (Lpin1)
5. DG(14:0/22:6(4Z,7Z,10Z,13Z,16Z,19Z)/0:0) + Myristoleoyl-CoA => TG(14:0/22:6(4Z,7Z,10Z,13Z,16Z,19Z)/14:1(9Z)) + Coenzyme A; enzyme: Diacylglycerol O-acyltransferase

## Proteins
Glycerol-3-phosphate dehydrogenase [NAD(+)], cytoplasmic (Gpd1, P13707)

## Metabolites
Coenzyme A; DG(14:0/22:6(4Z,7Z,10Z,13Z,16Z,19Z)/0:0); Dihydroxyacetone phosphate; Docosahexaenoyl-CoA; Glycerol 3-phosphate; Hydrogen Ion; LysoPA(14:0/0:0); Myristoleoyl-CoA; NAD; NADH; PA(14:0/22:6(4Z,7Z,10Z,13Z,16Z,19Z)); Phosphate; Tetradecanoyl-CoA ; TG(14:0/22:6(4Z,7Z,10Z,13Z,16Z,19Z)/14:1(9Z)); Water

Pathway: De Novo Triacylglycerol Biosynthesis TG(14:0/22:6(4Z,7Z,10Z,13Z,16Z,19Z)/14:1(9Z)) (PW133899)